1806053.29 (emmamglass/PATHGENN): Reactions with no subsystem
Organism: Corynebacterium diphtheriae bv. mitis
101 reactions and 83 genes.
The model names genes by KEGG entries, such as cdp:CD241_1214. These are probably homologs, not this organism's own genes.

1. Aconitate Hydratase, Glyoxysome (rxn35518_c), EC 4.2.1.3
   Citrate <-> Isocitrate  (cytosol)
   Genes: cdp:CD241_1214

2. O3-Acetyl-L-serine acetate-lyase (adding hydrogen sulfide) (rxn33241_c), EC 2.5.1.47, 2.5.1.49
   H2S2O3 + O-Acetyl-L-serine + trdrd <-> Sulfite + L-Cysteine + Acetate + H+ + trdox  (cytosol)
   Genes: cdh:CDB402_0542 or cdp:CD241_1798

3. Citrate Oxaloacetate-Lyase (Forming Acetate From The Pro-S Carboxymethyl Group Of Citrate) (rxn00265_c), EC 4.1.3.6
   Citrate <-> Oxaloacetate + Acetate  (cytosol)
   Genes: cdh:CDB402_0730

4. Hydrogen Sulfide Nadp Oxidoreductase (rxn31408_c)
   3 H2O + NADP + H2S <-> NADPH + 5 H+ + Sulfite  (cytosol)
   Genes: bmyc:DJ92_1849

5. Protein biosynthesis (protein_rxn)
   0.5 L-Alanine + 0.25 L-Arginine + 0.5 L-Asparagine + 0.5 L-Aspartate + 0.05 L-Cysteine + 0.25 L-Glutamine + 0.5 L-Glutamate + 0.5 Glycine + 0.05 L-Histidine + 0.5 L-Isoleucine + 0.5 L-Leucine + 0.5 L-Lysine + 0.25 L-Methionine + 0.5 L-Phenylalanine + 0.25 L-Proline + 0.5 L-Serine + 0.5 L-Threonine + 0.05 L-Tryptophan + 0.25 L-Tyrosine + 0.5 L-Valine + H2O + 20 ATP -> Protein biosynthesis + 20 ADP + 20 Phosphate  (cytosol)

6. Biomass Reaction (biomass_GmPos)
   0.4 Protein biosynthesis + 0.15 RNA transcription + 0.05 DNA replication + 0.05 Lipid + 0.2 Cell Wall polymer + 0.2 Cofactor Pool + 20 H2O + 20 ATP -> Biomass + 20 ADP + 20 Phosphate  (cytosol)

7. (S)-2-Aceto-2-hydroxybutanoate pyruvate-lyase (carboxylating) (rxn31792_c), EC 2.2.1.6
   2-Oxobutyrate + 2-Hydroxyethyl-ThPP <-> 2-Aceto-2-hydroxybutanoate + TPP  (cytosol)
   Genes: cdi:DIP1098 or cdi:DIP1099

8. (S)-2-Acetolactate pyruvate-lyase (carboxylating) (rxn34626_c), EC 2.2.1.6
   2-Hydroxyethyl-ThPP + Pyruvate <-> TPP + (2S)-2-hydroxy-2-methyl-3-oxobutanoate  (cytosol)
   Genes: cdi:DIP1098 or cdi:DIP1099

9. 2-Acetolactate pyruvate-lyase (carboxylating) (rxn33391_c), EC 2.2.1.6
   Pyruvate + 2-Hydroxyethyl-ThPP <-> TPP + ALCTT  (cytosol)
   Genes: cdi:DIP1098 or cdi:DIP1099

10. ATP:adenylylsulfate 3'-phosphotransferase (rxn03372_c), EC 2.7.1.25
   Adenylylselenate + ATP <-> 3'-Phosphoadenylylselenate + ADP + H+  (cytosol)
   Genes: rpe:RPE_1761 or gak:X907_0578 or bbt:BBta_6984 or bsym:CIT39_26695 or rpc:RPC_4017 or cad:Curi_c25190

11. Cyanoglycoside glucohydrolase (rxn32425_c), EC 3.2.1.21
   Cyanoglycoside + H2O <-> Cyanohydrin + D-Glucose  (cytosol)
   Genes: lxy:O159_27230 or mfol:DXT68_14260

12. Dihydrolipoamide Dehydrogenase (rxn38078_c), EC 1.8.1.4
   Dihydrolipoamide + NAD <-> Lipoamide + NADH + H+  (cytosol)
   Genes: tpe:Tpen_1824 or ehr:EHR_12850 or cthm:CFE_2278 or cdp:CD241_0307

13. PYRUVATEDECARB-RXN (rxn38276_c), EC 1.2.4.1
   Pyruvate + H+ + Lipoamide -> S-Acetyldihydrolipoamide + CO2  (cytosol)
   Genes: cdi:DIP1687

14. ATP:N-acetyl-D-glucosamine 1-phosphotransferase (rxn15882_c), EC 2.7.1.162
   N-Acetyl-beta-D-glucosamine + ATP <-> 2-acetamido-2-deoxy-1-O-phosphonato-alpha-D-glucopyranose + ADP + H+  (cytosol)
   Genes: mro:MROS_1678

15. N-Acetylmuramoyl-Ala amidohydrolase (rxn02875_c), EC 3.5.1.28
   N-Acetylmuramoyl-Ala + H2O <-> N-Acetyl-D-muramoate + L-Alanine  (cytosol)
   Genes: lcu:PL11_004855 or ain:Acin_1215 or cdh:CDB402_2232 or micg:GJV80_20440

16. 3'(2'),5'-BISPHOSPHATE-NUCLEOTIDASE-RXN (rxn32810_c), EC 3.1.3.7
   Adenosine 3-5-bisphosphate + H2O -> Phosphate + AMP  (cytosol)
   Genes: cdip:ERS451417_01500 or cde:CDHC02_0740 or cdr:CDHC03_1396 or dal:Dalk_2742

17. Monocarboxylic acid amide amidohydrolase (rxn06522_c), EC 3.5.1.4
   Monocarboxylic acid amide + H2O <-> NH3 + Carboxylic acid  (cytosol)
   Genes: vei:Veis_0353 or cmd:B841_12100 or lagg:B0E33_10030

18. Methanol Hydrogen Peroxide Oxidoreductase (rxn31397_c), EC 1.11.1.21, 1.11.1.6, 1.11.1.7
   Methanol + H2O2 -> 2 H2O + Formaldehyde  (cytosol)
   Genes: cdd:CDCE8392_0235 or rsa:RSal33209_0845

19. Acylphosphatase (rxn34191_c), EC 3.6.1.7
   1,3-Bisphospho-D-glycerate + H2O -> 3-Phosphoglycerate + Phosphate + H+  (cytosol)
   Genes: pecq:AD017_30410 or cde:CDHC02_1427

20. Pled (rxn26310_c), EC 2.7.7.65
   2 GTP <-> cdiGMP + 2 PPi + 2 H+  (cytosol)
   Genes: scl:sce8626 or metm:MSMTP_1866 or paco:AACT_2886 or dei:C4375_17490 or rhl:LPU83_1686 or pcay:FRD00_14370 or scl:sce1764

21. dTDPglucose 4-epimerase (rxn32605_c), EC 5.1.3.2
   dTDPglucose <-> dTDP-galactose  (cytosol)
   Genes: halc:EY643_06555 or cde:CDHC02_1315

22. Plastoquinol:oxidized-plastocyanin oxidoreductase (rxn12059_c), EC 1.10.9.1
   Plastoquinol-9 + 2 Oxidized plastocyanin <-> Plastoquinone A + 2 Reduced plastocyanin + 2 H+  (cytosol)
   Genes: bfa:Bfae_09350 or nsr:NS506_02730

23. Plastoquinol:oxidized-plastocyanin oxidoreductase (rxn11995_c), EC 1.10.9.1
   Plastoquinol-1 + 2 Oxidized plastocyanin <-> Plastoquinone-1 + 2 H+ + 2 Reduced plastocyanin  (cytosol)
   Genes: bfa:Bfae_09350 or nsr:NS506_02730

24. Atp:L-Selenomethione S-Adenosyltransferase (rxn03264_c), EC 2.5.1.6
   H2O + ATP + Selenomethionine <-> Se-Adenosylselenomethionine + Phosphate + PPi + H+  (cytosol)
   Genes: cdi:DIP1325

25. Protein N6 Octanoyl Lysine Sulfur Sulfurtransferase (rxn31528_c)
   2 S + Protein N6-(octanoyl)lysine + S-Adenosyl-L-methionine <-> 5'-Deoxyadenosine + Protein N6-(lipoyl)lysine + L-Methionine + H+  (cytosol)
   Genes: cdz:CD31A_1655

26. (5-L-Glutamyl)-Peptide:Se-Methylselenocysteine 5-Glutamyltransferase (rxn06817_c), EC 2.3.2.2
   Se-Methylselenocysteine + (5-L-Glutamyl)-peptide <-> 5-L-Glutamyl-Se-methylselenocysteine + Peptide  (cytosol)
   Genes: hpaz:K756_11830

27. gamma-glutamyltranspeptidase family protein (rxn31675_c), EC 2.3.2.2
   Leukotriene C4 + H2O <-> LTD4 + 2-Aminoglutaric acid  (cytosol)
   Genes: hpaz:K756_11830

28. Gamma Glutamyl Beta Aminopropiononitrile Amidohydrolase (rxn31443_c)
   2-Aminoglutaric acid + H+ + L-3-Cyanoalanine -> gamma-Glutamyl-3-aminopropiononitrile + H2O + CO2  (cytosol)
   Genes: hpaz:K756_11830

29. [enzyme]-S-sulfanylcysteine:tRNA-uridine sulfurtransferase(ATP-hydrolysing) (rxn14132_c), EC 2.8.1.4
   tRNA uridine + C15812 + ATP <-> tRNA containing s2U + C15811 + PPi + AMP  (cytosol)
   Genes: cdb:CDBH8_1052

30. Os03g0599800 protein (rxn21936_c), EC 5.4.99.30
   UDP-L-arabinofuranose <-> UDP-L-arabinose  (cytosol)
   Genes: cdp:CD241_2092

31. Glucose 6-Phosphate Dehydrogenase (G6P-A) (rxn35355_c), EC 1.1.1.49
   NADP + 6-O-phosphonato-alpha-D-glucopyranose <-> NADPH + H+ + 6-phospho-D-glucono-1-5-lactone  (cytosol)
   Genes: cdi:DIP1304

32. Geranylgeranyl Reductase (rxn31424_c)
   Geranylgeranyl diphosphate + NADPH + 5 H+ <-> NADP + Phytyl diphosphate  (cytosol)
   Genes: rom:EI983_05580

33. NADH:(quinone-acceptor) oxidoreductase (rxn06429_c), EC 1.6.5.2
   Vitamin K + NADH + H+ <-> Reduced Vitamin K + NAD  (cytosol)
   Genes: emg:BBD33_11400

34. 4-(phosphonooxy)threonine:NAD oxidoreductase (rxn11663_c), EC 1.1.1.262
   NAD + 4-(Phosphonooxy)-threonine -> NADH + CO2 + 3-Amino-2-oxopropyl phosphate  (cytosol)
   Genes: rhj:HZY79_12550

35. Dolichyl-phosphate-D-mannose:protein O-D-mannosyltransferase (rxn11590_c), EC 2.4.1.109
   Protein serine + Dolichyl phosphate D-mannose <-> O-D-Mannosylprotein + H+ + Dolichyl phosphate  (cytosol)
   Genes: cdi:DIP0868

36. CTP:tRNA cytidylyltransferase (rxn16221_c), EC 2.7.7.72
   tRNA with a 3' cytidine + CTP <-> tRNA with a 3' CC + PPi + H+  (cytosol)
   Genes: chu:CHU_2535

37. ATP:tRNA adenylyltransferase (rxn16223_c), EC 2.7.7.72
   tRNA with a 3' CC + ATP <-> tRNA with a 3' CCA end + PPi + H+  (cytosol)
   Genes: chu:CHU_2535

38. Nicotinate Nucleotide Pyrophosphate Phosphoribosyltransferase Carboxylating (rxn31437_c)
   H+ + 5 PRPP + 3 Quinolinate -> 13 CO + 6 PPi + 3 Nicotinate ribonucleotide  (cytosol)
   Genes: cdh:CDB402_2106

39. Se-Adenosylselenohomocysteine hydrolase (rxn03378_c), EC 3.3.1.1
   Se-Adenosylselenohomocysteine + H2O <-> Selenohomocysteine + Adenosine  (cytosol)
   Genes: cdi:DIP0692

40. tRNA-guanine:queuine tRNA-ribosyltransferase (rxn06485_c), EC 2.4.2.29
   Base Q + tRNA guanine <-> tRNA queuine + Guanine  (cytosol)
   Genes: cdh:CDB402_0167

41. R05617_c (rxn31476_c)
   14 Farnesylfarnesylgeraniol + 37 1-4-Dihydroxy-2-naphthoate <-> 27 CO2 + 14 PPi + 135 H+ + 47 2dmmq7  (cytosol)
   Genes: cdd:CDCE8392_0370

42. Purine-Nucleoside:Phosphate Ribosyltransferase (rxn01684_c), EC 2.4.2.1
   Purine + Ribose 1-phosphate -> Nebularine + Phosphate  (cytosol)
   Genes: cdh:CDB402_0187

43. Histidinol dehydrogenase (rxn28381_c), EC 1.1.1.23
   H2O + 2 NAD + L-Histidinol <-> 2 NADH + 3 H+ + L-Histidine  (cytosol)
   Genes: cde:CDHC02_1453

44. rxn03282 (rxn03282_c), EC 1.1.1.1
   5beta-Cholestane-3alpha,7alpha,26-triol + NAD <-> 3alpha,7alpha-Dihydroxy-5beta-cholestan-26-al + NADH + H+  (cytosol)
   Genes: bmyo:BG05_2495

45. Alpha-Amylase, Amy3, Putative / 1,4-Alpha-D-Glucan Glucanohydrolase, Putative (rxn31228_c), EC 3.2.1.1
   Starch <-> Dextrin  (cytosol)
   Genes: cdb:CDBH8_0485

46. (FeFe)-hydrogenase (rxn35454_c), EC 1.12.7.2, 1.12.99.-
   2 H+ + 2 Reducedferredoxin <-> 2 Oxidizedferredoxin + H2  (cytosol)
   Genes: ere:EUBREC_2390

47. Zeta Carotene Hydrogen Donor Oxygen Oxidoreductase (rxn31452_c)
   Neurosporene + H2 -> zeta-Carotene  (cytosol)
   Genes: aau:AAur_0318

48. Phenylacetyl-CoA oxygenase/reductase (rxn12776_c)
   O2 + Phenylacetyl-CoA + H2 <-> 1,2-Dihydroxy-1,2-dihydrophenylacetyl-CoA  (cytosol)

49. 1,2-Dihydroxy-1,2-dihydrophenylacetyl-CoA Hydratase/Isomerase/Ketothiolase complex (rxn12772_c)
   1,2-Dihydroxy-1,2-dihydrophenylacetyl-CoA + 2 H2O + CoA <-> Acetyl-CoA + H+ + (3S)-3-Hydroxyadipyl-CoA + H2  (cytosol)

50. Acetyl-Coa Carboxylase (Biotin-Dependent) (rxn34705_c), EC 6.4.1.2
   Carboxybiotin-carboxyl-carrier protein + Acetyl-CoA <-> Holo-[carboxylase] + Malonyl-CoA  (cytosol)
   Genes: lfr:LC40_0226

51. biotin carboxylase (rxn34708_c), EC 6.3.4.14
   ATP + H2CO3 + Holo-[carboxylase] <-> ADP + Phosphate + H+ + Carboxybiotin-carboxyl-carrier protein  (cytosol)
   Genes: cdr:CDHC03_0574

52. acetyl-CoA:phosphinothricin N-acetyltransferase (rxn15875_c), EC 2.3.1.183
   L-2-Amino-4-(hydroxymethylphosphinyl)butanoate + Acetyl-CoA <-> N-Acetylphinothricin + CoA + H+  (cytosol)
   Genes: sgs:AVL59_43885

53. Fatty acid oxidation (octadecanoate) (rxn10106_c)
   8 NADH + PPi + AMP + 9 Acetyl-CoA + 9 H+ + 8 FADH2 -> ocdca + 8 H2O + ATP + 8 NAD + 9 CoA + 8 FAD  (cytosol)

54. Lysophospholipase L1 (2-acylglycerophosphotidate, n-C18:0) (periplasm) (rxn08801_c), EC 3.1.1.5
   1-octadecanoyl-sn-glycerol 3-phosphate + H2O <-> H+ + Glycerol-3-phosphate + ocdca  (cytosol)

55. Phosphatidylglycerol synthase (n-C14:0) (rxn09109_c), EC 2.7.8.5
   CDP-1,2-ditetradecanoylglycerol + Glycerol-3-phosphate <-> Phosphatidylglycerophosphate ditetradecanoyl + CMP  (cytosol)

56. Lipid composition (lipid_rxn)
   0.005 Phosphatidylglycerophosphate dihexadecanoyl + 0.005 Phosphatidylglycerophosphate ditetradecanoyl + 0.005 Phosphatidylglycerol dioctadecanoyl + 0.005 Diglucosyl-1,2 dipalmitoylglycerol + 0.005 Diglucosyl-1,2 dimyristoylglycerol + 0.005 Monoglucosyl-1,2 dipalmitoylglycerol + 0.005 Monoglucosyl-1,2 dimyristoylglycerol -> Lipid  (cytosol)

57. glycerol-3-phosphate acyltransferase (C16:0) (rxn08549_c), EC 2.3.1.15
   2 H+ + Glycerol-3-phosphate + Palmitoyl-ACP <-> ACP + 1-hexadecanoyl-sn-glycerol 3-phosphate  (cytosol)

58. 1-hexadecanoyl-sn-glycerol 3-phosphate O-acyltransferase (n-C16:0) (rxn08086_c), EC 2.3.1.51
   1-hexadecanoyl-sn-glycerol 3-phosphate + Palmitoyl-ACP + H+ <-> 1,2-dihexadecanoyl-sn-glycerol 3-phosphate + ACP  (cytosol)

59. 1-tetradecanoyl-sn-glycerol 3-phosphate O-acyltransferase (n-C14:0) (rxn08084_c), EC 2.3.1.51
   1-tetradecanoyl-sn-glycerol 3-phosphate + H+ + Myristoyl-ACP <-> 1,2-ditetradecanoyl-sn-glycerol 3-phosphate + ACP  (cytosol)

60. Fatty acid biosynthesis (n-C18:2) (rxn30458_c)
   14 NADPH + 13 H+ + Acetoacetyl-ACP + 7 Malonyl-acyl-carrierprotein- <-> Octadecynoyl-ACP + 8 H2O + 14 NADP + 7 CO2 + 7 ACP  (cytosol)

61. glycerol-3-phosphate acyltransferase (C14:0) (rxn08547_c), EC 2.3.1.15
   Glycerol-3-phosphate + Myristoyl-ACP <-> ACP + 1-tetradecanoyl-sn-glycerol 3-phosphate  (cytosol)

62. fatty-acyl-ACP synthase (n-C18:2ACP), mitochondrial (rxn09425_c)
   4 NADPH + 2 O2 + 4 H+ + Malonyl-acyl-carrierprotein- + Palmitoyl-ACP <-> Octadecynoyl-ACP + 5 H2O + 4 NADP + CO2 + ACP  (cytosol)

63. fatty-acyl-ACP synthase (n-C18:0ACP), mitochondrial (rxn09428_c)
   2 NADPH + 2 H+ + Malonyl-acyl-carrierprotein- + Palmitoyl-ACP <-> Octadecanoyl-ACP + H2O + 2 NADP + CO2 + ACP  (cytosol)

64. diacylglycerol kinase (n-C14:0) (rxn08295_c), EC 2.7.1.107
   1,2-Diacyl-sn-glycerol ditetradecanoyl + ATP <-> 1,2-ditetradecanoyl-sn-glycerol 3-phosphate + ADP  (cytosol)

65. CDP-Diacylglycerol pyrophostatase (n-C14:0) (rxn08200_c), EC 3.6.1.26
   CDP-1,2-ditetradecanoylglycerol + H2O <-> CMP + H+ + 1,2-ditetradecanoyl-sn-glycerol 3-phosphate  (cytosol)

66. CDP-diacylglycerol synthetase (n-C16:0) (rxn08309_c), EC 2.7.7.41
   CTP + 1,2-dihexadecanoyl-sn-glycerol 3-phosphate <-> CDP-1,2-dihexadecanoylglycerol + PPi + H+  (cytosol)

67. Phosphatidylglycerol synthase (n-C16:0) (rxn09111_c), EC 2.7.8.5
   Glycerol-3-phosphate + CDP-1,2-dihexadecanoylglycerol <-> CMP + Phosphatidylglycerophosphate dihexadecanoyl  (cytosol)

68. diacylglycerol kinase (n-C16:0) (rxn34879_c), EC 2.7.1.107
   1,2-Diacyl-sn-glycerol dihexadecanoyl + ATP <-> ADP + 1,2-dihexadecanoyl-sn-glycerol 3-phosphate  (cytosol)

69. Phospholipase A2 (phosphatidate, n-C18:0) (periplasm) (rxn09149_c), EC 3.1.1.4
   1,2-dioctadecanoyl-sn-glycerol 3-phosphate + H2O <-> 2 H+ + ocdca + 1-octadecanoyl-sn-glycerol 3-phosphate  (cytosol)

70. Cofactor Pool (cofactor_rxn)
   0.005 Mn2+ + 0.005 K+ + 0.005 BIOT + 0.005 PAN + 0.005 Pyridoxol + 0.005 Folate + 0.005 Nicotinamide + 0.005 ABEE + 0.005 Riboflavin + 0.005 Thiamin + 0.005 Co2+ + 0.005 Mg + 0.005 Na+ + 0.005 Ca2+ + 0.005 Fe2+ + 0.005 Cl- + 0.005 Acetyl-CoA + 0.0005 CoA + 0.0005 FAD + 0.005 NAD + 0.005 NADH + 0.005 NADP + 0.005 NADPH + 0.005 ATP + 0.005 ADP + 0.5 Phosphate + 0.005 PPi + 0.005 GTP + 0.005 GDP -> Cofactor Pool  (cytosol)

71. rxn41598_c, EC 1.18.6.2
   12 Reduced-ferredoxins + 40 H2O + 40 ATP + N2 <-> 12 Oxidized-ferredoxins + 40 ADP + 40 Phosphate + 2 NH3 + 26 H+ + 3 H2  (cytosol)

72. RXN-11289 (rxn28184_c)
   Isopentenyldiphosphate + DMAPP + H2 <-> PPi + 4 H+ + neryl diphosphate  (cytosol)

73. RXN-11280 (rxn28180_c)
   neryl diphosphate + 3 H+ <-> neryl cation + PPi  (cytosol)

74. RXN-11281 (rxn28181_c)
   neryl cation <-> alpha-terpinyl cation + H2  (cytosol)

75. nitrogenase (rxn10580_c)
   32 H2O + 32 ATP + N2 + 8 ferredoxin (reduced) 2[4Fe-4S] <-> 32 ADP + 32 Phosphate + 2 NH3 + 22 H+ + H2 + 8 ferredoxin (oxidized) 2[4Fe-4S]  (cytosol)

76. indolepyruvate ferredoxin oxidoreductase (phenylpyvurate) (rxn10562_c)
   2 ferredoxin (oxidized) 2[4Fe-4S] + CoA + Phenylpyruvate <-> 2 ferredoxin (reduced) 2[4Fe-4S] + CO2 + H+ + Phenylacetyl-CoA  (cytosol)

77. RXN-11287 (rxn28183_c)
   alpha-terpinyl cation <-> H+ + (-)-beta-Phellandrene  (cytosol)

78. precorrin-6Y C5,15-methyltransferase (decarboxylating) (rxn04051_c), EC 2.1.1.132
   Cobalt-precorrin 6B + 2 S-Adenosyl-L-methionine <-> Cobalt-precorrin 8 + CO2 + 2 S-Adenosyl-homocysteine + H+  (cytosol)
   Genes: vrm:44547418_01214

79. Acyl-CoA:methylmalonyl-CoA C-acyltransferase (decarboxylating, oxoacyl- and enoyl-reducing) (rxn15529_c), EC 2.3.1.111
   NADPH + 4 H+ + L-methylmalonyl-CoA + Acyl-CoA <-> Multi-methyl-branched acyl-CoA + H2O + NADP + CoA + CO2  (cytosol)
   Genes: mshg:MSG_01621

80. Malate Oxidase (rxn20161_c), EC 1.1.3.3
   O2 + L-Malate -> H2O2 + Oxaloacetate  (cytosol)
   Genes: cdd:CDCE8392_1411

81. 2-dehydro-L-idonate:NADP+ 5-oxidoreductase (rxn15833_c), EC 1.1.1.274
   2-Dehydro-D-galactonate + NADP <-> 2,5-diketo-D-gluconate + NADPH + H+  (cytosol)
   Genes: cde:CDHC02_0726

82. Udp Glucose Nad 6 Oxidoreductase (rxn31394_c)
   H2O + NAD + UDP-glucose -> NADH + 4 H+ + UDPglucuronate  (cytosol)
   Genes: cdr:CDHC03_2034

83. Peptidoglycan synthesis (peptidoglycan_rxn)
   Undecaprenyl-diphospho-N-acetylmuramoyl-(N-acetylglucosamine)-L-alanyl-gamma-D-glutamyl-L-lysyl-D-alanyl-D-alanine + Undecaprenyl-diphospho-N-acetylmuramoyl--N-acetylglucosamine-L-ala-D-glu-meso-2-6-diaminopimeloyl-D-ala-D-ala + 4 ATP + H2O -> generic peptidoglycan (mass) + Bactoprenyl diphosphate + 0.5 D-Alanine + 4 ADP + 4 Phosphate  (cytosol)

84. Gram positive cell wall biosynthesis (GmPos_cellwall)
   0.05 Teichoic acid + 1.5 generic peptidoglycan (mass) -> Cell Wall polymer  (cytosol)

85. protoporphyrinogen oxidase (anaerobic) (rxn09180_c), EC 1.3.3.4
   3 Fumarate + ProtoporphyrinogenIX <-> 3 Succinate + Protoporphyrin  (cytosol)

86. myristoyl-UDP-glucosyltransferase (monoglucosyl) (rxn10281_c)
   UDP-glucose + 1,2-Diacyl-sn-glycerol ditetradecanoyl <-> UDP + Monoglucosyl-1,2 dimyristoylglycerol  (cytosol)

87. myristoyl-UDP-glucosyltransferase (diglucosyl) (rxn10272_c)
   Monoglucosyl-1,2 dimyristoylglycerol + UDP-glucose <-> Diglucosyl-1,2 dimyristoylglycerol + UDP  (cytosol)

88. DNA replication (dna_rxn)
   dATP + 0.5 dCTP + TTP + 0.5 dGTP + 4 ATP + H2O -> DNA replication + 4 ADP + 4 Phosphate + PPi  (cytosol)

89. palmitoyl-UDP-glucosyltransferase (monoglucosyl) (rxn10280_c)
   UDP-glucose + 1,2-Diacyl-sn-glycerol dihexadecanoyl <-> UDP + Monoglucosyl-1,2 dipalmitoylglycerol  (cytosol)

90. palmitoyl-UDP-glucosyltransferase (diglucosyl) (rxn10271_c)
   Monoglucosyl-1,2 dipalmitoylglycerol + UDP-glucose <-> Diglucosyl-1,2 dipalmitoylglycerol + UDP  (cytosol)

91. isochorismatase (rxn30034_c), EC 3.3.2.1
   H2O + Isochorismate <-> Pyruvate + 2,3-Dihydro-2,3-dihydroxybenzoate  (cytosol)

92. 2,3-dihydro-2,3-dihydroxybenzoate dehydrogenase (rxn30008_c), EC 1.3.1.28
   2,3-Dihydro-2,3-dihydroxybenzoate + NAD <-> 2,3-Dihydroxybenzoate + NADH + H+  (cytosol)

93. Teichoic acid biosynthesis (teichoicacid_rxn)
   N-Acetyl-beta-D-mannosaminyl-1,4-N-acetyl-D- glucosaminyldiphosphoundecaprenol + CDPglycerol -> CMP + Teichoic acid  (cytosol)

94. alcohol dehydrogenase [NAD(P)+] (rxn36080_c), EC 1.1.1.71
   NADP + Fenchyl alcohol <-> NADPH + H+ + Geranial  (cytosol)

95. Aldehyde Dehydrogenase [Nad(P)+] (rxn36506_c), EC 1.2.1.5
   Geranial + H2O + NADP + 2 H+ <-> NADPH + Decanoate  (cytosol)

96. RNA transcription (rna_rxn)
   0.5 CTP + 0.5 UTP + 2 ATP + 0.5 GTP + H2O -> RNA transcription + 2 ADP + 2 Phosphate + PPi  (cytosol)

97. Sodium Pump (rxn18910_c), EC 3.6.3.9, 7.2.2.l
   H2O [extracellular] + ATP [cytosol] + 2 K+ [extracellular] + 3 Na+ [extracellular] <-> ADP [cytosol] + Phosphate [cytosol] + H+ [cytosol] + 2 K+ [cytosol] + 3 Na+ [cytosol]

98. Nitrite:(acceptor) oxidoreductase (rxn14173_c), EC 1.7.99.4
   Nitrite + 2 Cytochrome c3+ + H2O <-> 2 Cytochrome c2+ + Nitrate + 3 H+  (cytosol)
   Genes: cdi:DIP0499 or cdi:DIP0497 or cdd:CDCE8392_0451 or mtuc:J113_12080

99. Cytochrome C Oxidase (rxn33884_c), EC 1.7.2.1, 1.9.3.1
   O2 + 4 H+ + 4 Cytochrome c2+ <-> 2 H2O + 4 Cytochrome c3+  (cytosol)
   Genes: cdi:DIP1627 or cdi:DIP1629 or cdi:DIP1864

100. cardiolipin synthase (periplasmic, n-C18:0) (rxn08231_c)
   2 Phosphatidylglycerol dioctadecanoyl <-> cardiolipin tetraoctadecanoyl + Glycerol  (cytosol)

101. cardiolipin hydrolase (periplasm, n-C18:0) (rxn08224_c)
   cardiolipin tetraoctadecanoyl + H2O <-> 1,2-dioctadecanoyl-sn-glycerol 3-phosphate + Phosphatidylglycerol dioctadecanoyl  (cytosol)